Gluconeogenesis in an organism or community that the file does not name
Subsystem of model_r1 (LabFisUFV/lista-GEM), a genome-scale metabolic model of an organism or community that the file does not name. It holds 58 reactions and 48 genes.

1. 3-methyl-2-oxobutanoate decarboxylase (y000062), EC 4.1.1.-, 4.1.1.1, 4.1.1.43, 4.1.1.74
   3-methyl-2-oxobutanoate + H+ => CO2 + isobutyraldehyde  (cytoplasm)
   Genes: ODQ72087.1 or ODQ73413.1 or ODQ72087.1 or ODQ73413.1
   Note: Included by getModelFromHomology

2. aldehyde dehydrogenase (isobutyl alcohol, NAD) (y000182), EC 1.1.1.-, 1.1.1.1, 1.1.1.284
   H+ + isobutyraldehyde + NADH => isobutanol + NAD  (cytoplasm)
   Genes: ODQ69736.1 or ODQ69736.1 or ODQ69736.1 or ODQ69736.1 or ODQ69736.1 or ODQ73546.1
   Note: Included by getModelFromHomology

3. 3-methyl-2-oxopentanoate decarboxylase (y000064), EC 4.1.1.-, 4.1.1.1, 4.1.1.43, 4.1.1.74
   (S)-3-methyl-2-oxopentanoate + H+ => 2-methylbutanal + CO2  (cytoplasm)
   Genes: ODQ72087.1 or ODQ73413.1 or ODQ72087.1 or ODQ73413.1
   Note: Included by getModelFromHomology

4. aldehyde dehydrogenase (2-methylbutanol, NAD) (y000166), EC 1.1.1.-, 1.1.1.1, 1.1.1.284
   2-methylbutanal + H+ + NADH => 2-methylbutanol + NAD  (cytoplasm)
   Genes: ODQ69736.1 or ODQ69736.1 or ODQ69736.1 or ODQ69736.1 or ODQ69736.1 or ODQ73546.1
   Note: Included by getModelFromHomology

5. aldehyde dehydrogenase (2-methylbutanol, NADP) (y000168), EC 1.1.1.-, 1.1.1.2
   2-methylbutanal + H+ + NADPH => 2-methylbutanol + NADP(+)  (cytoplasm)
   Genes: ODQ69053.1 or ODQ69331.1 or ODQ70211.1 or ODQ71493.1 or ODQ73518.1 or ODQ74579.1 or ODQ75295.1 or ODQ76080.1 or ODQ69053.1 or ODQ69331.1 or ODQ70211.1 or ODQ70901.1 or ODQ71493.1 or ODQ73518.1 or ODQ74579.1 or ODQ75295.1 or ODQ76080.1 or ODQ69053.1 or ODQ69331.1 or ODQ70211.1 or ODQ70901.1 or ODQ71493.1 or ODQ73518.1 or ODQ74579.1 or ODQ75295.1 or ODQ76080.1 or ODQ69053.1 or ODQ69331.1 or ODQ70211.1 or ODQ70901.1 or ODQ71493.1 or ODQ73518.1 or ODQ75295.1 or ODQ76080.1 or ODQ69053.1 or ODQ69331.1 or ODQ70211.1 or ODQ70901.1 or ODQ71493.1 or ODQ73518.1 or ODQ75295.1 or ODQ76080.1 or ODQ69053.1 or ODQ69331.1 or ODQ70211.1 or ODQ70901.1 or ODQ71493.1 or ODQ73518.1 or ODQ74579.1 or ODQ75295.1 or ODQ76080.1 or ODQ69053.1 or ODQ69331.1 or ODQ70211.1 or ODQ71493.1 or ODQ73518.1 or ODQ74579.1 or ODQ75295.1 or ODQ76080.1 or ODQ70211.1 or ODQ71493.1 or ODQ73518.1 or ODQ75295.1 or ODQ76080.1 or ODQ68886.1 or ODQ69053.1 or ODQ69331.1 or ODQ70211.1 or ODQ70901.1 or ODQ71493.1 or ODQ71580.1 or ODQ73518.1 or ODQ74579.1 or ODQ75295.1 or ODQ76080.1
   Note: Included by getModelFromHomology

6. aldehyde dehydrogenase (acetaldehyde, NADP) (y000173), EC 1.2.1.4
   acetaldehyde + H2O + NADP(+) => acetate + 2 H+ + NADPH  (cytoplasm)
   Genes: ODQ69191.1 or ODQ69510.1 or ODQ70419.1 or ODQ71777.1 or ODQ72007.1 or ODQ73381.1 or ODQ75322.1 or ODQ69191.1 or ODQ69510.1 or ODQ71777.1 or ODQ72007.1 or ODQ73381.1 or ODQ75322.1 or ODQ69191.1 or ODQ69510.1 or ODQ70419.1 or ODQ71777.1 or ODQ72007.1 or ODQ73381.1 or ODQ75322.1 or ODQ69191.1 or ODQ69510.1 or ODQ70419.1 or ODQ71777.1 or ODQ72007.1 or ODQ73381.1 or ODQ75322.1
   Note: Included by getModelFromHomology

7. acetyl-CoA synthetase (y000112), EC 6.2.1.1
   acetate + ATP + CoA => acetyl-CoA + AMP + diphosphate  (cytoplasm)
   Genes: ODQ74542.1
   Note: Included by getModelFromHomology

8. aldehyde dehydrogenase (indole-3-acetaldehyde, NADP) (y000177), EC 1.2.1.4
   H2O + indol-3-ylacetaldehyde + NADP(+) => 2 H+ + indole-3-acetate + NADPH  (cytoplasm)
   Genes: ODQ69191.1 or ODQ69510.1 or ODQ70419.1 or ODQ71777.1 or ODQ72007.1 or ODQ73381.1 or ODQ75322.1 or ODQ69191.1 or ODQ69510.1 or ODQ71777.1 or ODQ72007.1 or ODQ73381.1 or ODQ75322.1 or ODQ69191.1 or ODQ69510.1 or ODQ70419.1 or ODQ71777.1 or ODQ72007.1 or ODQ73381.1 or ODQ75322.1 or ODQ69191.1 or ODQ69510.1 or ODQ70419.1 or ODQ71777.1 or ODQ72007.1 or ODQ73381.1 or ODQ75322.1
   Note: Included by getModelFromHomology

9. 4-methyl-2-oxopentanoate decarboxylase (y000072), EC 4.1.1.-
   4-methyl-2-oxopentanoate + H+ => 3-methylbutanal + CO2  (cytoplasm)
   Genes: ODQ72087.1 or ODQ73413.1
   Note: Included by getModelFromHomology

10. aldehyde dehydrogenase (isoamyl alcohol, NAD) (y000179), EC 1.1.1.-, 1.1.1.1, 1.1.1.284
   3-methylbutanal + H+ + NADH => isoamylol + NAD  (cytoplasm)
   Genes: ODQ69736.1 or ODQ69736.1 or ODQ69736.1 or ODQ69736.1 or ODQ69736.1 or ODQ73546.1
   Note: Included by getModelFromHomology

11. acetyl-CoA synthetase nuclear (y000114), EC 6.2.1.1
   ATP + CoA + acetate => acetyl-CoA + AMP + diphosphate  (nucleus)
   Genes: ODQ74542.1
   Note: Included by getModelFromHomology

12. mitochondrial alcohol dehydrogenase (y000165), EC 1.1.1.1
   acetaldehyde + H+ + NADH => ethanol + NAD  (mitochondrion)
   Genes: ODQ69736.1 or ODQ69736.1 or ODQ69736.1 or ODQ69736.1 or ODQ69736.1
   Note: Included by getModelFromHomology

13. aldehyde dehydrogenase (2-methylbutanol, NAD) (y000167), EC 1.1.1.1
   2-methylbutanal + H+ + NADH => 2-methylbutanol + NAD  (mitochondrion)
   Genes: ODQ69736.1 or ODQ69736.1 or ODQ69736.1 or ODQ69736.1 or ODQ69736.1
   Note: Included by getModelFromHomology

14. aldehyde dehydrogenase (2-phenylethanol, NAD) (y000169), EC 1.1.1.-, 1.1.1.1, 1.1.1.284
   H+ + NADH + phenylacetaldehyde => 2-phenylethanol + NAD  (cytoplasm)
   Genes: ODQ69736.1 or ODQ69736.1 or ODQ69736.1 or ODQ69736.1 or ODQ69736.1 or ODQ73546.1
   Note: Included by getModelFromHomology

15. aldehyde dehydrogenase (2-phenylethanol, NAD) (y000170), EC 1.1.1.1
   H+ + NADH + phenylacetaldehyde => 2-phenylethanol + NAD  (mitochondrion)
   Genes: ODQ69736.1 or ODQ69736.1 or ODQ69736.1 or ODQ69736.1 or ODQ69736.1
   Note: Included by getModelFromHomology

16. aldehyde dehydrogenase (3-aminopropanal, NAD) (y000172), EC 1.2.1.3
   H2O + NAD + 3-aminopropanal => beta-alanine + 2 H+ + NADH  (cytoplasm)
   Genes: ODQ69191.1 or ODQ69510.1 or ODQ70419.1 or ODQ71777.1 or ODQ72007.1 or ODQ73381.1 or ODQ75322.1 or ODQ69191.1 or ODQ69510.1 or ODQ71777.1 or ODQ72007.1 or ODQ73381.1 or ODQ75322.1 or ODQ69191.1 or ODQ69510.1 or ODQ70419.1 or ODQ71777.1 or ODQ72007.1 or ODQ73381.1 or ODQ75322.1 or ODQ69191.1 or ODQ69510.1 or ODQ70419.1 or ODQ71777.1 or ODQ72007.1 or ODQ73381.1 or ODQ75322.1
   Note: Included by getModelFromHomology

17. aldehyde dehydrogenase (acetylaldehyde, NAD) (y000174), EC 1.2.1.5
   acetaldehyde + H2O + NAD => acetate + 2 H+ + NADH  (mitochondrion)
   Genes: ODQ69191.1 or ODQ69510.1 or ODQ70419.1 or ODQ71777.1 or ODQ72007.1 or ODQ73381.1 or ODQ75322.1 or ODQ69191.1 or ODQ69510.1 or ODQ71777.1 or ODQ72007.1 or ODQ73381.1 or ODQ75322.1 or ODQ69191.1 or ODQ69510.1 or ODQ70419.1 or ODQ71777.1 or ODQ72007.1 or ODQ73381.1 or ODQ75322.1 or ODQ69191.1 or ODQ69510.1 or ODQ70419.1 or ODQ71777.1 or ODQ72007.1 or ODQ73381.1 or ODQ75322.1
   Note: Included by getModelFromHomology

18. acetyl-CoA synthetase (y000113), EC 6.2.1.1
   acetate + ATP + CoA => acetyl-CoA + AMP + diphosphate  (mitochondrion)
   Genes: ODQ74542.1
   Note: Included by getModelFromHomology

19. aldehyde dehydrogenase (acetylaldehyde, NADP) (y000175), EC 1.2.1.5
   acetaldehyde + H2O + NADP(+) => acetate + 2 H+ + NADPH  (mitochondrion)
   Genes: ODQ69191.1 or ODQ69510.1 or ODQ70419.1 or ODQ71777.1 or ODQ72007.1 or ODQ73381.1 or ODQ75322.1 or ODQ69191.1 or ODQ69510.1 or ODQ71777.1 or ODQ72007.1 or ODQ73381.1 or ODQ75322.1 or ODQ69191.1 or ODQ69510.1 or ODQ70419.1 or ODQ71777.1 or ODQ72007.1 or ODQ73381.1 or ODQ75322.1 or ODQ69191.1 or ODQ69510.1 or ODQ70419.1 or ODQ71777.1 or ODQ72007.1 or ODQ73381.1 or ODQ75322.1
   Note: Included by getModelFromHomology

20. aldehyde dehydrogenase (indole-3-acetaldehyde, NAD) (y000176), EC 1.2.1.5
   H2O + indol-3-ylacetaldehyde + NAD => 2 H+ + indole-3-acetate + NADH  (mitochondrion)
   Genes: ODQ69191.1 or ODQ69510.1 or ODQ70419.1 or ODQ71777.1 or ODQ72007.1 or ODQ73381.1 or ODQ75322.1 or ODQ69191.1 or ODQ69510.1 or ODQ71777.1 or ODQ72007.1 or ODQ73381.1 or ODQ75322.1 or ODQ69191.1 or ODQ69510.1 or ODQ70419.1 or ODQ71777.1 or ODQ72007.1 or ODQ73381.1 or ODQ75322.1 or ODQ69191.1 or ODQ69510.1 or ODQ70419.1 or ODQ71777.1 or ODQ72007.1 or ODQ73381.1 or ODQ75322.1
   Note: Included by getModelFromHomology

21. aldehyde dehydrogenase (indole-3-acetaldehyde, NADP) (y000178), EC 1.2.1.5
   H2O + indol-3-ylacetaldehyde + NADP(+) => 2 H+ + indole-3-acetate + NADPH  (mitochondrion)
   Genes: ODQ69191.1 or ODQ69510.1 or ODQ70419.1 or ODQ71777.1 or ODQ72007.1 or ODQ73381.1 or ODQ75322.1 or ODQ69191.1 or ODQ69510.1 or ODQ71777.1 or ODQ72007.1 or ODQ73381.1 or ODQ75322.1 or ODQ69191.1 or ODQ69510.1 or ODQ70419.1 or ODQ71777.1 or ODQ72007.1 or ODQ73381.1 or ODQ75322.1 or ODQ69191.1 or ODQ69510.1 or ODQ70419.1 or ODQ71777.1 or ODQ72007.1 or ODQ73381.1 or ODQ75322.1
   Note: Included by getModelFromHomology

22. aldehyde dehydrogenase (isoamyl alcohol, NAD) (y000180), EC 1.1.1.1
   3-methylbutanal + H+ + NADH => isoamylol + NAD  (mitochondrion)
   Genes: ODQ69736.1 or ODQ69736.1 or ODQ69736.1 or ODQ69736.1 or ODQ69736.1
   Note: Included by getModelFromHomology

23. aldehyde dehydrogenase (isobutyl alcohol, NAD) (y000183), EC 1.1.1.1
   H+ + isobutyraldehyde + NADH => isobutanol + NAD  (mitochondrion)
   Genes: ODQ69736.1 or ODQ69736.1 or ODQ69736.1 or ODQ69736.1 or ODQ69736.1
   Note: Included by getModelFromHomology

24. aldehyde dehydrogenase (phenylacetaldehyde, NAD) (y000185), EC 1.2.1.3
   H2O + NAD + phenylacetaldehyde => 2 H+ + NADH + phenylacetic acid  (cytoplasm)
   Genes: ODQ69191.1 or ODQ69510.1 or ODQ70419.1 or ODQ71777.1 or ODQ72007.1 or ODQ73381.1 or ODQ75322.1 or ODQ69191.1 or ODQ69510.1 or ODQ71777.1 or ODQ72007.1 or ODQ73381.1 or ODQ75322.1 or ODQ69191.1 or ODQ69510.1 or ODQ70419.1 or ODQ71777.1 or ODQ72007.1 or ODQ73381.1 or ODQ75322.1 or ODQ69191.1 or ODQ69510.1 or ODQ70419.1 or ODQ71777.1 or ODQ72007.1 or ODQ73381.1 or ODQ75322.1
   Note: Included by getModelFromHomology

25. aldehyde dehydrogenase (tryptophol, NAD) (y000187), EC 1.1.1.1
   H+ + indol-3-ylacetaldehyde + NADH => NAD + tryptophol  (mitochondrion)
   Genes: ODQ69736.1 or ODQ69736.1 or ODQ69736.1 or ODQ69736.1 or ODQ69736.1
   Note: Included by getModelFromHomology

26. Aminobutyraldehyde dehydrogenase (y000201), EC 1.2.1.5
   4-aminobutanal + H2O + NAD => gamma-aminobutyrate + 2 H+ + NADH  (mitochondrion)
   Genes: ODQ69191.1 or ODQ69510.1 or ODQ70419.1 or ODQ71777.1 or ODQ72007.1 or ODQ73381.1 or ODQ75322.1 or ODQ69191.1 or ODQ69510.1 or ODQ71777.1 or ODQ72007.1 or ODQ73381.1 or ODQ75322.1 or ODQ69191.1 or ODQ69510.1 or ODQ70419.1 or ODQ71777.1 or ODQ72007.1 or ODQ73381.1 or ODQ75322.1 or ODQ69191.1 or ODQ69510.1 or ODQ70419.1 or ODQ71777.1 or ODQ72007.1 or ODQ73381.1 or ODQ75322.1
   Note: Included by getModelFromHomology

27. D-fructose 1-phosphate D-glyceraldehyde-3-phosphate-lyase (y000322), EC 4.1.2.13
   D-fructose 1-phosphate <=> D-glyceraldehyde + dihydroxyacetone phosphate  (cytoplasm)
   Genes: ODQ72705.1
   Note: Included by getModelFromHomology

28. fructose-bisphosphate aldolase (y000450), EC 4.1.2.13
   D-fructose 1,6-bisphosphate <=> dihydroxyacetone phosphate + glyceraldehyde 3-phosphate  (cytoplasm)
   Genes: ODQ72705.1
   Note: Included by getModelFromHomology

29. sedoheptulose 1,7-bisphosphate D-glyceraldehyde-3-phosphate-lyase (y000990), EC 4.1.2.13
   sedoheptulose 1,7-bisphosphate <=> D-erythrose 4-phosphate + dihydroxyacetone phosphate  (cytoplasm)
   Genes: ODQ72705.1
   Note: Included by getModelFromHomology

30. triose-phosphate isomerase (y001054), EC 5.3.1.1
   dihydroxyacetone phosphate <=> glyceraldehyde 3-phosphate  (cytoplasm)
   Genes: ODQ69158.1 or ODQ69323.1 or ODQ69341.1
   Note: Included by getModelFromHomology

31. glyceraldehyde-3-phosphate dehydrogenase (y000486), EC 1.2.1.12
   glyceraldehyde 3-phosphate + NAD + phosphate <=> 1,3-bisphospho-D-glycerate + H+ + NADH  (cytoplasm)
   Genes: ODQ75822.1
   Note: Included by getModelFromHomology

32. phosphoglycerate kinase (y000892), EC 2.7.2.3
   1,3-bisphospho-D-glycerate + ADP <=> 3-phosphoglycerate + ATP  (cytoplasm)
   Genes: ODQ69690.1
   Note: Included by getModelFromHomology

33. enolase (y000366), EC 4.2.1.11
   2-phospho-D-glyceric acid <=> H2O + phosphoenolpyruvate  (cytoplasm)
   Genes: ODQ74427.1
   Note: Included by getModelFromHomology

34. pyruvate kinase (y000962), EC 2.7.1.40
   ADP + H+ + phosphoenolpyruvate => ATP + pyruvate  (cytoplasm)
   Genes: ODQ76269.1
   Note: Included by getModelFromHomology

35. pyruvate decarboxylase (y000959), EC 4.1.1.-, 4.1.1.1, 4.1.1.43, 4.1.1.74
   H+ + pyruvate => acetaldehyde + CO2  (cytoplasm)
   Genes: ODQ72087.1 or ODQ73413.1 or ODQ72087.1 or ODQ73413.1
   Note: Included by getModelFromHomology

36. acetaldehyde condensation (y000095), EC 4.1.1.-, 4.1.1.1, 4.1.1.43, 4.1.1.74
   2 acetaldehyde => (R)-acetoin  (cytoplasm)
   Genes: ODQ72087.1 or ODQ73413.1 or ODQ72087.1 or ODQ73413.1
   Note: Included by getModelFromHomology

37. pyruvate decarboxylase (acetoin-forming) (y000960), EC 4.1.1.-, 4.1.1.1, 4.1.1.43, 4.1.1.74
   acetaldehyde + H+ + pyruvate => (R)-acetoin + CO2  (cytoplasm)
   Genes: ODQ72087.1 or ODQ73413.1 or ODQ72087.1 or ODQ73413.1
   Note: Included by getModelFromHomology

38. alcohol dehydrogenase, (acetaldehyde to ethanol) (y002115), EC 1.1.1.1
   acetaldehyde + H+ + NADH => ethanol + NAD  (cytoplasm)
   Genes: ODQ69736.1 or ODQ69736.1 or ODQ69736.1 or ODQ69736.1 or ODQ69736.1
   Note: Included by getModelFromHomology

39. alcohol dehydrogenase (ethanol to acetaldehyde) (y000163), EC 1.1.1.1
   ethanol + NAD => acetaldehyde + H+ + NADH  (cytoplasm)
   Genes: ODQ69736.1 or ODQ69736.1 or ODQ69736.1 or ODQ69736.1 or ODQ69736.1
   Note: Included by getModelFromHomology

40. acetaldehyde dehydrogenase (y002116), EC 1.2.1.3
   acetaldehyde + H2O + NAD => acetate + H+ + NADH  (cytoplasm)
   Genes: ODQ69191.1 or ODQ69510.1 or ODQ70419.1 or ODQ71777.1 or ODQ72007.1 or ODQ73381.1 or ODQ75322.1 or ODQ69191.1 or ODQ69510.1 or ODQ71777.1 or ODQ72007.1 or ODQ73381.1 or ODQ75322.1 or ODQ69191.1 or ODQ69510.1 or ODQ70419.1 or ODQ71777.1 or ODQ72007.1 or ODQ73381.1 or ODQ75322.1 or ODQ69191.1 or ODQ69510.1 or ODQ70419.1 or ODQ71777.1 or ODQ72007.1 or ODQ73381.1 or ODQ75322.1
   Note: Included by getModelFromHomology

41. formaldehyde dehydrogenase (y000443), EC 1.1.1.-, 1.1.1.1, 1.1.1.284
   formaldehyde + glutathione + NAD => H+ + NADH + S-formylglutathione  (cytoplasm)
   Genes: ODQ73546.1
   Note: Included by getModelFromHomology

42. hexokinase (D-fructose:ATP) (y000533), EC 2.7.1.1
   ATP + D-fructose => ADP + D-fructose 6-phosphate + H+  (cytoplasm)
   Genes: ODQ72957.1 or ODQ76220.1
   Note: Included by getModelFromHomology

43. glucose-6-phosphate isomerase (y000467), EC 5.3.1.9
   D-glucose 6-phosphate <=> D-fructose 6-phosphate  (cytoplasm)
   Genes: ODQ75626.1
   Note: Included by getModelFromHomology

44. phosphofructokinase (y000886), EC 2.7.1.11
   ATP + D-fructose 6-phosphate => ADP + D-fructose 1,6-bisphosphate + H+  (cytoplasm)
   Genes: ODQ68926.1 and ODQ68926.1
   Note: Included by getModelFromHomology

45. fructose-bisphosphatase (y000449), EC 3.1.3.11
   D-fructose 1,6-bisphosphate + H2O => D-fructose 6-phosphate + phosphate  (cytoplasm)
   Genes: ODQ71522.1
   Note: Included by getModelFromHomology

46. hexokinase (D-glucose:ATP) (y000534), EC 2.7.1.1, 2.7.1.2
   ATP + D-glucose => ADP + D-glucose 6-phosphate + H+  (cytoplasm)
   Genes: ODQ72957.1 or ODQ76220.1 or ODQ72957.1 or ODQ76220.1
   Note: Included by getModelFromHomology

47. phosphoglucomutase (y000888), EC 5.4.2.2
   D-glucose 6-phosphate <=> D-glucose 1-phosphate  (cytoplasm)
   Genes: ODQ72706.1
   Note: Included by getModelFromHomology

48. hexokinase (D-mannose:ATP) (y000535), EC 2.7.1.1
   ATP + D-mannose => ADP + D-mannose 6-phosphate + H+  (cytoplasm)
   Genes: ODQ72957.1 or ODQ76220.1
   Note: Included by getModelFromHomology

49. indole-3-pyruvate decarboxylase (y000567), EC 4.1.1.-, 4.1.1.1, 4.1.1.43, 4.1.1.74
   H+ + indole-3-pyruvate => CO2 + indol-3-ylacetaldehyde  (cytoplasm)
   Genes: ODQ72087.1 or ODQ73413.1 or ODQ72087.1 or ODQ73413.1
   Note: Included by getModelFromHomology

50. aldehyde dehydrogenase (tryptophol, NAD) (y000186), EC 1.1.1.-, 1.1.1.1, 1.1.1.284
   H+ + indol-3-ylacetaldehyde + NADH => NAD + tryptophol  (cytoplasm)
   Genes: ODQ69736.1 or ODQ69736.1 or ODQ69736.1 or ODQ69736.1 or ODQ69736.1 or ODQ73546.1
   Note: Included by getModelFromHomology

51. oxoglutarate dehydrogenase (lipoamide) (y000832), EC 1.2.4.2, 1.8.1.4, 2.3.1.61
   2-oxoglutarate + H+ + lipoamide => CO2 + S(8)-succinyldihydrolipoamide  (mitochondrion)
   Genes: ODQ72966.1 and ODQ76554.1 and ODQ74141.1
   Note: Included by getModelFromHomology

52. oxoglutarate dehydrogenase (dihydrolipoamide S-succinyltransferase) (y000831), EC 1.2.4.2, 1.8.1.4, 2.3.1.61
   CoA + S(8)-succinyldihydrolipoamide => dihydrolipoamide + succinyl-CoA  (mitochondrion)
   Genes: ODQ72966.1 and ODQ76554.1 and ODQ74141.1
   Note: Included by getModelFromHomology

53. phosphoenolpyruvate carboxykinase (y000884), EC 4.1.1.49
   ATP + oxaloacetate => ADP + CO2 + phosphoenolpyruvate  (cytoplasm)
   Genes: ODQ75488.1
   Note: Included by getModelFromHomology

54. phosphopentomutase (y000907), EC 5.4.2.2, 5.4.2.7
   alpha-D-ribose 1-phosphate <=> ribose-5-phosphate  (cytoplasm)
   Genes: ODQ72706.1 or ODQ73134.1
   Note: Included by getModelFromHomology

55. pyruvate dehydrogenase (y000961), EC 1.2.4.1, 1.8.1.4, 2.3.1.12
   CoA + NAD + pyruvate => acetyl-CoA + CO2 + NADH  (mitochondrion)
   Genes: (ODQ70549.1 and ODQ74985.1 and ODQ76554.1 and ODQ71639.1 and ODQ72966.1) or ODQ75009.1
   Note: Included by getModelFromHomology

56. UDPglucose 4-epimerase (y001070), EC 5.1.3.2, 5.1.3.3
   UDP-D-glucose <=> UDP-D-galactose  (cytoplasm)
   Genes: ODQ69622.1
   Note: Included by getModelFromHomology

57. phosphofructokinase (s7p) (y000887), EC 2.7.1.11
   ATP + sedoheptulose 7-phosphate => ADP + H+ + sedoheptulose 1,7-bisphosphate  (cytoplasm)
   Genes: ODQ68926.1 and ODQ68926.1
   Note: Included by getModelFromHomology

58. sedoheptulose bisphosphatase (y002126), EC 3.1.3.37
   sedoheptulose 1,7-bisphosphate => phosphate + sedoheptulose 7-phosphate  (cytoplasm)
   Genes: ODQ74911.1
   Note: Included by getModelFromHomology

Genes: ODQ72087.1, ODQ73413.1, ODQ74542.1, ODQ69736.1, ODQ73546.1, ODQ69053.1, ODQ69331.1, ODQ70211.1, ODQ71493.1, ODQ73518.1, ODQ74579.1, ODQ75295.1, ODQ76080.1, ODQ70901.1, ODQ68886.1, ODQ71580.1, ODQ69191.1, ODQ69510.1, ODQ70419.1, ODQ71777.1, ODQ72007.1, ODQ73381.1, ODQ75322.1, ODQ72705.1, ODQ74427.1, ODQ71522.1, ODQ75626.1, ODQ75822.1, ODQ72957.1, ODQ76220.1, ODQ72966.1, ODQ76554.1, ODQ74141.1, ODQ75488.1, ODQ68926.1, ODQ72706.1, ODQ69690.1, ODQ73134.1, ODQ70549.1, ODQ74985.1, ODQ71639.1, ODQ75009.1, ODQ76269.1, ODQ69158.1, ODQ69323.1, ODQ69341.1, ODQ69622.1, ODQ74911.1